One subsystem of 2420308.3 (emmamglass/PATHGENN), a genome-scale metabolic model of Streptococcus sp. FDAARGOS_520: 13 reactions and 5 genes.
The model file names no subsystems; reactions are grouped by the subsystem or pathway that their identifiers have in BiGG, VMH, KEGG or MetaCyc, so a group may be only a fragment of its pathway.
Identifiers like sag:SAG1673 are KEGG genes, often of other species, which seem to stand in for this genome's matching genes.

1. (2S,3S)-3-hydroxy-2-methylbutanoyl-CoA:NAD+ oxidoreductase, EC 1.1.1.178, 1.1.1.35
   2-methyl-3-hydroxy-butyryl-CoA + NAD <-> 2-Methylacetoacetyl-CoA + NADH + H+  (cytosol)
   Genes: sag:SAG1673

2. 3-Hydroxy-2-methylpropanoate:NAD+ oxidoreductase, EC 1.1.1.31, 1.1.1.35
   (2R)-3-hydroxy-2-methylpropanoate + NAD <-> (2S)-2-methyl-3-oxopropanoate + NADH + H+  (cytosol)
   Genes: sag:SAG1673

3. (R)-Methylmalonyl-Coa Coa-Carbonylmutase, EC 5.4.99.2
   L-methylmalonyl-CoA <-> Succinyl-CoA  (cytosol)
   Genes: lis:LIL_20263

4. Valine Transaminase, EC 2.6.1.42, 2.6.1.6
   2-Oxoglutarate + L-Valine <-> L-Glutamate + 3-Methyl-2-oxobutanoate  (cytosol)
   Genes: sag:SAG1152

5. Isoleucine Transaminase, EC 2.6.1.42
   L-Isoleucine + 2-Oxoglutarate <-> 3MOP + L-Glutamate  (cytosol)
   Genes: sag:SAG1152

6. BRANCHED-CHAINAMINOTRANSFERLEU-RXN, EC 2.6.1.42, 2.6.1.6, 2.6.1.67
   L-Leucine + 2-Oxoglutarate <-> 4MOP + L-Glutamate  (cytosol)
   Genes: sag:SAG1152

7. 3-methyl-2-oxobutanoate dehydrogenase, 4-Methyl-2-oxopentanoate transforming, EC 1.2.4.4
   TPP + H+ + 4MOP <-> 3-Methyl-1-hydroxybutyl-TPP + CO2  (cytosol)
   Genes: vbs:EGM51_15505

8. 3-methyl-2-oxobutanoate dehydrogenase, 3-Methyl-2-oxopentanoate transforming, EC 1.2.4.4
   TPP + H+ + 3MOP <-> 2-Methyl-1-hydroxybutyl-TPP + CO2  (cytosol)
   Genes: vbs:EGM51_15505

9. 3-methyl-2-oxobutanoate dehydrogenase, EC 1.2.4.4
   TPP + H+ + 3-Methyl-2-oxobutanoate <-> CO2 + 2-Methyl-1-hydroxypropyl-TPP  (cytosol)
   Genes: vbs:EGM51_15505

10. 3-methyl-2-oxobutanoate dehydrogenase, 2-Methyl-1-hydroxypropyl-ThPP transforming, EC 1.2.4.4
   2-Methyl-1-hydroxypropyl-TPP + Lipoamide <-> TPP + S-(2-Methylpropionyl)-dihydrolipoamide  (cytosol)
   Genes: vbs:EGM51_15505

11. (S)-3-Hydroxyisobutyryl-CoA hydro-lyase, EC 4.2.1.17
   Methacrylyl-CoA + H2O <-> (S)-3-Hydroxyisobutyryl-CoA  (cytosol)
   Genes: dex:HWD60_13890

12. Enoyl-Coa Hydratase, 3-Hydroxyisovaleryl-Coa Forming, EC 4.2.1.17
   Dimethylacryloyl-CoA + H2O <-> 3-Hydroxyisovaleryl-CoA  (cytosol)
   Genes: dex:HWD60_13890

13. Unsaturated Acyl-Coa Hydratase, EC 4.2.1.17
   2-methyl-3-hydroxy-butyryl-CoA <-> Tiglyl-CoA + H2O  (cytosol)
   Genes: dex:HWD60_13890

Genes: sag:SAG1673, lis:LIL_20263, sag:SAG1152, dex:HWD60_13890, vbs:EGM51_15505

Subsystem: Valine, leucine and isoleucine degradation